Cardiolipin Biosynthesis CL(18:0/22:5(4Z,7Z,10Z,13Z,16Z)/16:1(9Z)/16:1(9Z)) (SMP0078481, PW079497)

Organism: Bos taurus
Category: Metabolic

Summary:
Cardiolipin (CL) is an important component of the inner mitochondrial membrane where it constitutes about 20% of the total lipid composition. It is essential for the optimal function of numerous enzymes that are involved in mitochondrial energy metabolism. (Wikipedia) Cardiolipin biosynthesis occurs mainly in the mitochondria, but there also exists an alternative synthesis route for CDP-diacylglycerol that takes place in the endoplasmic reticulum. This second route may supplement this pathway. All membrane-localized enzymes are coloured dark green in the image. First, dihydroxyacetone phosphate (or glycerone phosphate) from glycolysis is used by the cytosolic enzyme glycerol-3-phosphate dehydrogenase [NAD(+)] to synthesize sn-glycerol 3-phosphate. Second, the mitochondrial outer membrane enzyme glycerol-3-phosphate acyltransferase esterifies an acyl-group to the sn-1 position of sn-glycerol 3-phosphate to form 1-acyl-sn-glycerol 3-phosphate (lysophosphatidic acid or LPA). Third, the enzyme 1-acyl-sn-glycerol-3-phosphate acyltransferase converts LPA into phosphatidic acid (PA or 1,2-diacyl-sn-glycerol 3-phosphate) by esterifying an acyl-group to the sn-2 position of the glycerol backbone. PA is then transferred to the inner mitochondrial membrane to continue cardiolipin synthesis. Fourth, magnesium-dependent phosphatidate cytidylyltransferase catalyzes the conversion of PA into CDP-diacylglycerol. Fifth, CDP-diacylglycerol--glycerol-3-phosphate 3-phosphatidyltransferase synthesizes phosphatidylglycerophosphate (PGP). Sixth, phosphatidylglycerophosphatase and protein-tyrosine phosphatase dephosphorylates PGP to form phosphatidylglycerol (PG). Last, cardiolipin synthase catalyzes the synthesis of cardiolipin by transferring a phosphatidyl group from a second CDP-diacylglycerol to PG. It requires a divalent metal cation cofactor.

Steps:
1. NADH + Dihydroxyacetone phosphate + Hydrogen Ion => NAD + Glycerol 3-phosphate; catalyst: Glycerol-3-phosphate dehydrogenase [NAD(+)], cytoplasmic (GPD1)
2. Stearoyl-CoA + Glycerol 3-phosphate => Coenzyme A + LPA(18:0/0:0); catalyst: Dihydroxyacetone phosphate acyltransferase (GNPAT)
3. Osbondoyl-CoA + LPA(18:0/0:0) => Coenzyme A + PA(18:0/22:5(4Z,7Z,10Z,13Z,16Z)); catalyst: 1-acyl-sn-glycerol-3-phosphate acyltransferase delta (AGPAT4)
4. Transport: PA(18:0/22:5(4Z,7Z,10Z,13Z,16Z)) [Mitochondrial Outer Membrane] => PA(18:0/22:5(4Z,7Z,10Z,13Z,16Z)) [Mitochondrial Inner Membrane]
5. Cytidine triphosphate + PA(18:0/22:5(4Z,7Z,10Z,13Z,16Z)) => CDP-DG(18:0/22:5(4Z,7Z,10Z,13Z,16Z)) + Pyrophosphate; catalyst: Phosphatidate cytidylyltransferase 2 (CDS2); EC 2.7.7.41
6. CDP-DG(18:0/22:5(4Z,7Z,10Z,13Z,16Z)) + Glycerol 3-phosphate => Cytidine monophosphate + PGP(18:0/22:5(4Z,7Z,10Z,13Z,16Z)); catalyst: CDP-diacylglycerol--glycerol-3-phosphate 3-phosphatidyltransferase, mitochondrial (PGS1); EC 2.7.8.5
7. Water + PGP(18:0/22:5(4Z,7Z,10Z,13Z,16Z)) => PG(18:0/22:5(4Z,7Z,10Z,13Z,16Z)) + Phosphate; catalyst: Protein tyrosine phosphatase, mitochondrial 1 (PTPMT1)
8. PG(18:0/22:5(4Z,7Z,10Z,13Z,16Z)) + CDP-DG(16:1(9Z)/16:1(9Z)) => Cytidine monophosphate + CL(18:0/22:5(4Z,7Z,10Z,13Z,16Z)/16:1(9Z)/16:1(9Z)); catalyst: CRLS1 protein (CRLS1)

Linked pathways:
Glycolysis via Dihydroxyacetone phosphate

Proteins:
Glycerol-3-phosphate dehydrogenase [NAD(+)], cytoplasmic (GPD1, Q5EA88); Phosphatidate cytidylyltransferase 2 (CDS2, A0JNC1); Dihydroxyacetone phosphate acyltransferase (GNPAT, A4IF87); CDP-diacylglycerol--glycerol-3-phosphate 3-phosphatidyltransferase, mitochondrial (PGS1, Q2KJ28); CRLS1 protein (CRLS1, A5PJS7); Protein tyrosine phosphatase, mitochondrial 1 (PTPMT1, Q2NKZ7); 1-acyl-sn-glycerol-3-phosphate acyltransferase delta (AGPAT4, Q5E9R2)

Metabolites:
CDP-DG(16:1(9Z)/16:1(9Z)); CDP-DG(18:0/22:5(4Z,7Z,10Z,13Z,16Z)); CL(18:0/22:5(4Z,7Z,10Z,13Z,16Z)/16:1(9Z)/16:1(9Z)); Coenzyme A; Cytidine monophosphate; Cytidine triphosphate; Dihydroxyacetone phosphate; Glycerol 3-phosphate; Hydrogen Ion; LPA(18:0/0:0); NAD; NADH; Osbondoyl-CoA; PA(18:0/22:5(4Z,7Z,10Z,13Z,16Z)); PG(18:0/22:5(4Z,7Z,10Z,13Z,16Z)); PGP(18:0/22:5(4Z,7Z,10Z,13Z,16Z)); Phosphate; Pyrophosphate; Stearoyl-CoA; Water